Model Exported from COBRA Toolbox (hongzhonglu/yeast_GEM_multi_omics_analysis): Cysteine and methionine metabolism
Organism: Saccharomyces cerevisiae S288C
20 reactions and 19 genes.

- 5'-S-methyl-5'-thioadenosine + phosphate -> adenine + S-methyl-5-thio-alpha-D-ribose 1-phosphate in the cytoplasm. 5'-methylthioadenosine phosphorylase, encoded by MEU1.
- S-methyl-5-thio-alpha-D-ribose 1-phosphate <-> S-methyl-5-thio-D-ribulose 1-phosphate in the cytoplasm. 5-methylthioribose-1-phosphate isomerase, encoded by MRI1.
- S-methyl-5-thio-D-ribulose 1-phosphate -> 5-(methylsulfanyl)-2,3-dioxopentyl phosphate + H2O in the cytoplasm. 5-methylthio-5-deoxy-D-ribulose 1-phosphate dehydratase, encoded by MDE1. MetaNetX ID curated (PR #220)
- 5-(methylsulfanyl)-2,3-dioxopentyl phosphate + 3 H2O -> 4-methylthio-2-oxobutanoate + formate + 6 H+ + phosphate in the cytoplasm. 2,3-diketo-5-methylthio-1-phosphopentane degradation reaction, encoded by UTR4 and ADI1.
- 4-methylthio-2-oxobutanoate + L-glutamate -> 2-oxoglutarate + L-methionine in the cytoplasm. 2-keto-4-methylthiobutyrate transamination, encoded by BAT1 or BAT2 or ARO8 or ARO9.
- 2-oxobutanoate + L-glutamate <-> 2-oxoglutarate + 2-aminobutanoate in the cytoplasm. 2-aminobutanoate:2-oxoglutarate aminotransferase, no gene assigned. added after the Biolog update (PR #149); 2-aminobutanoate_N Source
- ATP + H2O + L-methionine -> diphosphate + phosphate + S-adenosyl-L-methionine in the cytoplasm. methionine adenosyltransferase, encoded by SAM2 or SAM1.
- H2O + L-methionine + TRX1 disulphide <-> H+ + TRX1 + L-methionine (S)-S-oxide in the cytoplasm. L-methionine:thioredoxin-disulfide S-oxidoreductase, encoded by MXR1. added after new annotation (PR #142) | alternative MetaNetX ID MNXR139547 (PR #220) | model.S(601,3553) curated (PR #222)
- H2O + N(alpha)-acetyl-L-methionine <-> acetate + L-methionine in the cytoplasm. N-Acyl-Aliphatic-L-Amino Acid Amidohydrolase, no gene assigned. added after the Biolog update (PR #149); N(alpha)-acetyl-L-methionine_S Source
- H2O + S-adenosyl-L-homocysteine -> adenosine + L-homocysteine in the cytoplasm. adenosylhomocysteinase, encoded by SAH1.
- 5-methyltetrahydrofolate + L-homocysteine -> L-methionine + THF in the cytoplasm. methionine synthase, encoded by MET6. model.S(601,584) curated (PR #222)
- hydrogen sulfide + O-succinyl-L-homoserine <-> L-homocysteine + succinate in the cytoplasm. O4-succinyl-L-homoserine:hydrogen sulfide S-(3-amino-3-carboxypropyl)transferase; O-succinyl-L-homoserine succinate-lyase (adding hydrogen sulfide), encoded by STR2 or HSU1 or YML082W.
- L-cysteine + O-succinyl-L-homoserine <-> H+ + L-cystathionine + succinate in the cytoplasm. O-succinylhomoserine lyase (L-cysteine), encoded by HSU1 or YML082W or CYS3.
- H2O + L-cystathionine -> 2-oxobutanoate + ammonium + L-cysteine in the cytoplasm. cystathionine g-lyase, encoded by CYS3.
- L-cysteine + O-acetyl-L-homoserine -> acetate + H+ + L-cystathionine in the cytoplasm. cystathionine gamma-synthase, encoded by STR2.
- CoA + H+ + N-acetyl-L-cysteine <-> acetyl-CoA + L-cysteine in the cytoplasm. Amino-Acid N-Acetyltransferase, no gene assigned.
- acetyl-CoA + L-homoserine -> CoA + O-acetyl-L-homoserine in the cytoplasm. homoserine O-trans-acetylase, encoded by MET2.
- H2O + O-succinyl-L-homoserine -> 2-oxobutanoate + ammonium + H+ + succinate in the cytoplasm. O-Succinyl-L-homoserine succinate-lyase (deaminating; 2-oxobutanoate-forming), encoded by HSU1 or YML082W. added after new annotation (PR #142) | rxnDirection curated (PR #227)
- H2O + 3-sulfino-L-alanine -> H+ + L-alanine + sulphite in the cytoplasm. 3-Sulfino-L-alanine 4-carboxy-lyase, no gene assigned.
- H2O + L-cysteate -> ammonium + H+ + pyruvate + sulphite in the cytoplasm. L-cysteate bisulfite-lyase (deaminating), no gene assigned.